Pflur_iSB1139 (auz107/DS_Lab): Cysteine Metabolism
Organism: an organism or community that the file does not name
3 reactions and 7 genes.

1. putative serine acetyltransferase__putative serine acetyltransferase__serine acetyltransferase (ENZRXN3EM_1389__ENZRXN3EM_1426__ENZRXN3EM_986), EC 2.3.1.30
   acetyl-CoA + L-serine <-> coenzyme A + O-acetyl-L-serine  (cytoplasm)
   Genes: 1_PFLU4626 or 1_PFLU5070 or 1_PFLU0248

2. putative O-acetylserine (thiol)-lyase__cysteine synthase B (O-acetylserine sulfhydrolase B)__cysteine synthase A (ENZRXN3EM_1388__ENZRXN3EM_445__ENZRXN3EM_782), EC 2.5.1.47
   hydrogen sulfide + O-acetyl-L-serine -> acetate + L-cysteine  (cytoplasm)
   Genes: 1_PFLU4625 or 1_PFLU4507 or 1_PFLU1540

3. cysteinyl-tRNA synthetase (ENZRXN3EM_1314), EC 6.1.1.16
   ATP + L-cysteine + tRNAcys -> AMP + diphosphate + L-cysteinyl-tRNAcys  (cytoplasm)
   Genes: 1_PFLU3871

Genes: 1_PFLU4626, 1_PFLU5070, 1_PFLU0248, 1_PFLU4625, 1_PFLU4507, 1_PFLU1540, 1_PFLU3871